# Cardiolipin Biosynthesis CL(15:0/16:0/i-19:0/22:0) (SMP0279256)

Organism: Mus musculus
Category: Metabolite Pathway / Metabolic

## Description
Cardiolipin (CL) is an important component of the inner mitochondrial membrane where it constitutes about 20% of the total lipid composition. It is essential for the optimal function of numerous enzymes that are involved in mitochondrial energy metabolism (Wikipedia). Cardiolipin biosynthesis occurs mainly in the mitochondria, but there also exists an alternative synthesis route for CDP-diacylglycerol that takes place in the endoplasmic reticulum. This second route may supplement this pathway. All membrane-localized enzymes are coloured dark green in the image. First, dihydroxyacetone phosphate (or glycerone phosphate) from glycolysis is used by the cytosolic enzyme glycerol-3-phosphate dehydrogenase [NAD(+)] to synthesize sn-glycerol 3-phosphate. Second, the mitochondrial outer membrane enzyme glycerol-3-phosphate acyltransferase esterifies an acyl-group to the sn-1 position of sn-glycerol 3-phosphate to form 1-acyl-sn-glycerol 3-phosphate (lysophosphatidic acid or LPA). Third, the enzyme 1-acyl-sn-glycerol-3-phosphate acyltransferase converts LPA into phosphatidic acid (PA or 1,2-diacyl-sn-glycerol 3-phosphate) by esterifying an acyl-group to the sn-2 position of the glycerol backbone. PA is then transferred to the inner mitochondrial membrane to continue cardiolipin synthesis. Fourth, magnesium-dependent phosphatidate cytidylyltransferase catalyzes the conversion of PA into CDP-diacylglycerol. Fifth, CDP-diacylglycerol--glycerol-3-phosphate 3-phosphatidyltransferase synthesizes phosphatidylglycerophosphate (PGP). Sixth, phosphatidylglycerophosphatase and protein-tyrosine phosphatase dephosphorylates PGP to form phosphatidylglycerol (PG). Last, cardiolipin synthase catalyzes the synthesis of cardiolipin by transferring a phosphatidyl group from a second CDP-diacylglycerol to PG. It requires a divalent metal cation cofactor.

## References
PMID 3027100, PMID 3755721, PMID 3015943, PMID 1721057, PMID 16682971, PMID 16141072